Purine metabolism in Saccharomyces cerevisiae S288C
Subsystem of The Consensus Genome-Scale Metabolic Model of Yeast (hongzhonglu/digital_cell_course), a genome-scale metabolic model of Saccharomyces cerevisiae S288C. It holds 72 reactions and 43 genes.

1. 3',5'-cyclic-nucleotide phosphodiesterase (r_0033), EC 3.1.4.17, 3.1.4.53
   3',5'-cyclic AMP + H2O → AMP + H+  (cytoplasm)
   Genes: PDE1 [YGL248W] or PDE2 [YOR360C]

2. 3',5'-cyclic-nucleotide phosphodiesterase (r_0034), EC 3.1.4.53
   3',5'-cyclic dAMP + H2O → dAMP + H+  (cytoplasm)
   Genes: PDE2 [YOR360C]

3. deoxyadenylate kinase (r_1729)
   ATP + dAMP ⇌ ADP + dADP  (cytoplasm)
   Genes: FAP7 [YDL166C]

4. guanylate kinase (GMP:dATP) (r_0529), EC 2.7.4.8
   dATP + GMP ⇌ dADP + GDP  (cytoplasm)
   Genes: GUK1 [YDR454C]

5. nucleoside diphosphate kinase (r_0796), EC 2.7.4.6
   ATP + dADP → ADP + dATP  (cytoplasm)
   Genes: YNK1 [YKL067W]

6. dATP deamination (r_1723)
   dATP + H+ + H2O → ammonium + dITP  (cytoplasm)

7. nucleoside diphosphate kinase (r_0802), EC 2.7.4.6
   ATP + dIDP ⇌ ADP + dITP  (cytoplasm)
   Genes: YNK1 [YKL067W]

8. Endopolyphosphatase (EC 3.6.1.10) (Deoxyadenosine triphosphate phosphohydrolase) (dATP phosphohydrolase) (EC 3.6.1.-) (Exopolyphosphatase) (EC 3.6.1.11) (Phosphate metabolism protein 5) (r_4335)
   dATP + H2O → dADP + H+ + phosphate  (cytoplasm)
   Genes: PPN1 [YDR452W]
   Note: added after new annotation (PR #142)

9. dADP deamination (r_1725)
   dADP + H+ + H2O → ammonium + dIDP  (cytoplasm)

10. 3',5'-cyclic-nucleotide phosphodiesterase (r_0035), EC 3.1.4.53
   3',5'-cyclic IMP + H2O → H+ + IMP  (cytoplasm)
   Genes: PDE2 [YOR360C]

11. 5'-nucleotidase (IMP) (r_0077), EC 3.1.3.99
   H2O + IMP → inosine + phosphate  (cytoplasm)
   Genes: ISN1 [YOR155C]
   Evidence: PMID 12735798

12. inosine phosphorylase (r_0951), EC 2.4.2.1
   inosine + phosphate ⇌ alpha-D-ribose 1-phosphate(2-) + hypoxanthine  (cytoplasm)
   Genes: PNP1 [YLR209C]
   Evidence: PMID 23670538

13. guanosine phosphorylase (r_0949), EC 2.4.2.1
   guanosine + phosphate ⇌ alpha-D-ribose 1-phosphate(2-) + guanine  (cytoplasm)
   Genes: PNP1 [YLR209C]
   Evidence: PMID 23670538

14. adenosine phosphorylase (r_4749), EC 2.4.2.1
   adenosine + phosphate ⇌ adenine + alpha-D-ribose 1-phosphate(2-)  (cytoplasm)
   Genes: PNP1 [YLR209C]
   Note: New rxns from databases curation (PR #304)

15. adenine phosphoribosyltransferase (r_0139), EC 2.4.2.7
   adenine + PRPP → AMP + diphosphate  (cytoplasm)
   Genes: APT2 [YDR441C] or APT1 [YML022W]
   Evidence: PMID 9864350

16. deoxyguanosine phosphorylase (r_4758), EC 2.4.2.1
   2'-deoxyguanosine + phosphate ⇌ guanine + 2-deoxy-D-ribose 1-phosphate  (cytoplasm)
   Genes: PNP1 [YLR209C]
   Note: New rxns from databases curation (PR #304)

17. insosine kinase (r_1850)
   ATP + inosine → ADP + H+ + IMP  (cytoplasm)

18. adenylosuccinate synthase (r_0153), EC 6.3.4.4
   GTP + IMP + L-aspartate → adenylo-succinate + GDP + 2 H+ + phosphate  (cytoplasm)
   Genes: ADE12 [YNL220W]

19. adenylosuccinate lyase (r_0152), EC 4.3.2.2
   adenylo-succinate ⇌ AMP + fumarate  (cytoplasm)
   Genes: ADE13 [YLR359W]

20. IMP dehydrogenase (r_0565), EC 1.1.1.205
   H2O + IMP + NAD → H+ + NADH + xanthosine-5-phosphate  (cytoplasm)
   Genes: IMD2 [YHR216W] or IMD3 [YLR432W] or IMD4 [YML056C]
   Evidence: PMID 11003640

21. GMP synthase (r_0514), EC 6.3.5.2
   ATP + H2O + L-glutamine + xanthosine-5-phosphate → AMP + diphosphate + GMP + 2 H+ + L-glutamate  (cytoplasm)
   Genes: GUA1 [YMR217W]

22. guanylate kinase (r_0528), EC 2.7.4.8
   ATP + GMP → ADP + GDP  (cytoplasm)
   Genes: GUK1 [YDR454C]

23. 5'-nucleotidase (GMP) (r_1619)
   GMP + H2O → guanosine + phosphate  (cytoplasm)
   Genes: PHM8 [YER037W]
   Evidence: PMID 23670538

24. guanosine kinase (r_1821)
   ATP + guanosine → ADP + GMP + H+  (cytoplasm)

25. 5'-nucleotidase (XMP) (r_1620)
   H2O + xanthosine-5-phosphate → phosphate + xanthosine  (cytoplasm)

26. inosine monophosphate cyclohydrolase (r_0570), EC 2.1.2.3, 3.5.4.10
   phosphoribosyl-formamido-carboxamide ⇌ H2O + IMP  (cytoplasm)
   Genes: ADE16 [YLR028C] or ADE17 [YMR120C]

27. 3',5'-cyclic-nucleotide phosphodiesterase (r_0036), EC 3.1.4.53
   3',5'-cyclic GMP + H2O → GMP + H+  (cytoplasm)
   Genes: PDE2 [YOR360C]

28. 3',5'-cyclic-nucleotide phosphodiesterase (r_0037), EC 3.1.4.53
   3',5'-cyclic CMP + H2O → CMP + H+  (cytoplasm)
   Genes: PDE2 [YOR360C]

29. adenosine monophosphate deaminase (r_0143), EC 3.5.4.6
   AMP + H+ + H2O → ammonium + IMP  (cytoplasm)
   Genes: AMD1 [YML035C]

30. adenylate kinase (r_0148), EC 2.7.4.3
   AMP + ATP → 2 ADP  (cytoplasm)
   Genes: FAP7 [YDL166C] or ADK1 [YDR226W]

31. adenylate kinase (r_0149), EC 2.7.4.10
   AMP + ATP → 2 ADP  (mitochondrion)
   Genes: ADK2 [YER170W]

32. adenylate kinase (GTP) (r_0150), EC 2.7.4.10
   AMP + GTP ⇌ ADP + GDP  (mitochondrion)
   Genes: ADK2 [YER170W]

33. allantoinase, reaction (r_0190), EC 3.5.2.5
   allantoin + H2O ⇌ allantoate + H+  (cytoplasm)
   Genes: DAL1 [YIR027C]
   Evidence: PMID 4604238

34. ATP adenylyltransferase (r_0223), EC 2.7.7.5, 2.7.7.53
   ADP + GTP + H+ → P1-(5'-adenosyl),P4-(5'-guanosyl) tetraphosphate + phosphate  (cytoplasm)
   Genes: APA1 [YCL050C]

35. ATP adenylyltransferase (r_0224), EC 2.7.7.5, 2.7.7.53
   GDP + GTP + H+ → P(1),P(4)-bis(5'-guanosyl) tetraphosphate + phosphate  (cytoplasm)
   Genes: APA1 [YCL050C]

36. nucleoside diphosphate kinase (r_0800), EC 2.7.4.6
   ATP + GDP → ADP + GTP  (cytoplasm)
   Genes: YNK1 [YKL067W]

37. nucleoside triphosphatase (r_0804), EC 3.6.1.5
   GTP + H2O → GDP + H+ + phosphate  (cytoplasm)
   Genes: FUN12 [YAL035W] or DNM1 [YLL001W] or YND1 [YER005W]
   Evidence: PMID 10409709

38. phosphoribosylpyrophosphate amidotransferase (r_0915), EC 2.4.2.14
   H2O + L-glutamine + PRPP → 5-phosphoribosylamine + diphosphate + L-glutamate  (cytoplasm)
   Genes: ADE4 [YMR300C]

39. phosphoribosylglycinamidine synthetase (r_0914), EC 6.3.3.1, 6.3.4.13
   5-phosphoribosylamine + ATP + L-glycine → 5-phospho-ribosyl-glycineamide + ADP + H+ + phosphate  (cytoplasm)
   Genes: ADE57 [YGL234W]

40. glycinamide ribotide transformylase (r_0499), EC 2.1.2.2
   10-formyl-THF + 5-phospho-ribosyl-glycineamide → 5'-phosphoribosyl-N-formylglycineamide + H+ + THF  (cytoplasm)
   Genes: ADE8 [YDR408C]

41. 5'-phosphoribosylformyl glycinamidine synthetase (r_0079), EC 6.3.5.3
   5'-phosphoribosyl-N-formylglycineamide + ATP + H2O + L-glutamine → 5'-phosphoribosyl-N-formylglycineamidine + ADP + H+ + L-glutamate + phosphate  (cytoplasm)
   Genes: ADE6 [YGR061C]

42. phopshoribosylaminoimidazole synthetase (r_0855), EC 6.3.3.1, 6.3.4.13
   5'-phosphoribosyl-N-formylglycineamidine + ATP → 5'-phosphoribosyl-5-aminoimidazole + ADP + H+ + phosphate  (cytoplasm)
   Genes: ADE57 [YGL234W]
   Note: MetaNetX ID curated (PR #220) | alternative MetaNetX ID MNXR108734 (PR #220) | model.S(601,678) curated (PR #222)

43. phosphoribosylaminoimidazole-carboxylase (r_0911), EC 4.1.1.21
   5'-phosphoribosyl-5-aminoimidazole + CO2 → H+ + phosphoribosyl-carboxy-aminoimidazole  (cytoplasm)
   Genes: ADE2 [YOR128C]
   Note: alternative MetaNetX ID MNXR136160 (PR #220) | KEGG ID curated (PR #220) | alternative KEGG ID "R07404, R7405" (PR #220) | model.S(288,700) curated (PR #222) | model.S(324,700) curated (PR #222) | model.S(610,700) curated (PR #222) | model.S(1035,700) curated (PR #222)

44. phosphoribosyl amino imidazolesuccinocarbozamide synthetase (r_0908), EC 6.3.2.6
   ATP + L-aspartate + phosphoribosyl-carboxy-aminoimidazole → 5'-phosphoribosyl-4-(N-succinocarboxamide)-5-aminoimidazole + ADP + 2 H+ + phosphate  (cytoplasm)
   Genes: ADE1 [YAR015W]
   Note: model.S(601,697) curated (PR #222)

45. adenylosuccinate lyase (AICAR) (r_0151), EC 4.3.2.2
   5'-phosphoribosyl-4-(N-succinocarboxamide)-5-aminoimidazole → AICAR + fumarate  (cytoplasm)
   Genes: ADE13 [YLR359W]

46. phosphoribosylaminoimidazolecarboxamide formyltransferase (r_0912), EC 2.1.2.3, 3.5.4.10
   10-formyl-THF + AICAR ⇌ phosphoribosyl-formamido-carboxamide + THF  (cytoplasm)
   Genes: ADE16 [YLR028C] or ADE17 [YMR120C]

47. guanosine phosphorylase (r_0950), EC 2.4.2.1
   guanosine + phosphate ⇌ alpha-D-ribose 1-phosphate(2-) + guanine  (mitochondrion)
   Genes: PNP1 [YLR209C]
   Evidence: PMID 23670538

48. ribonucleoside-triphosphate reductase (ATP) (r_0970)
   ATP + H+ + TRX1 → dATP + H2O + TRX1 disulphide  (cytoplasm)
   Genes: TRX2 [YGR209C]
   Note: alternative MetaNetX ID MNXR137376 (PR #220) | model.S(601,741) curated (PR #222)

49. ribonucleoside-triphosphate reductase (GTP) (r_0972)
   GTP + H+ + TRX1 → dGTP + H2O + TRX1 disulphide  (cytoplasm)
   Genes: TRX2 [YGR209C]
   Note: alternative MetaNetX ID MNXR137377 (PR #220) | model.S(601,743) curated (PR #222)

50. nucleoside-triphosphatase (dGTP) (r_1975)
   dGTP + H2O → dGDP + H+ + phosphate  (cytoplasm)

51. deoxyguanylate kinase (dGMP:ATP) (r_0330), EC 2.7.4.8
   ATP + dGMP ⇌ ADP + dGDP  (cytoplasm)
   Genes: GUK1 [YDR454C]

52. nucleoside diphosphate kinase (r_0798), EC 2.7.4.6
   ATP + dGDP → ADP + dGTP  (cytoplasm)
   Genes: YNK1 [YKL067W]

53. nucleoside-diphosphatase (dGDP) (r_1974)
   dGDP + H2O → dGMP + H+ + phosphate  (cytoplasm)

54. ribonucleotide reductase (r_0974), EC 1.17.4.1
   ADP + H+ + TRX1 → dADP + H2O + TRX1 disulphide  (cytoplasm)
   Genes: RNR1 [YER070W] or RNR4 [YGR180C] or RNR3 [YIL066C] or RNR2 [YJL026W]
   Note: alternative MetaNetX ID MNXR137337 (PR #220) | model.S(601,745) curated (PR #222)

55. ribonucleotide reductase (r_0975), EC 1.17.4.1
   ADP + H+ + TRX1 → dADP + H2O + TRX1 disulphide  (nucleus)
   Genes: RNR1 [YER070W] or RNR4 [YGR180C] or RNR3 [YIL066C] or RNR2 [YJL026W]
   Note: alternative MetaNetX ID MNXR137337 (PR #220) | model.S(607,746) curated (PR #222)

56. ribonucleotide reductase (r_0978), EC 1.17.4.1
   GDP + H+ + TRX1 → dGDP + H2O + TRX1 disulphide  (cytoplasm)
   Genes: RNR1 [YER070W] or RNR4 [YGR180C] or RNR3 [YIL066C] or RNR2 [YJL026W]
   Note: alternative MetaNetX ID MNXR137338 (PR #220) | model.S(601,749) curated (PR #222)

57. ribonucleotide reductase (r_0979), EC 1.17.4.1
   GDP + H+ + TRX1 → dGDP + H2O + TRX1 disulphide  (nucleus)
   Genes: RNR1 [YER070W] or RNR4 [YGR180C] or RNR3 [YIL066C] or RNR2 [YJL026W]
   Note: alternative MetaNetX ID MNXR137338 (PR #220) | model.S(607,750) curated (PR #222)

58. ureidoglycolate hydrolase (r_1076), EC 4.3.2.3
   2 H+ + H2O + ureidoglycolic acid → 2 ammonium + CO2 + glyoxylate  (cytoplasm)
   Genes: DAL3 [YIR032C]
   Evidence: PMID 1776360

59. xanthine phosphoribosyltransferase (r_1091), EC 2.4.2.-
   9H-xanthine + PRPP → diphosphate + xanthosine-5-phosphate  (cytoplasm)
   Genes: XPT1 [YJR133W]

60. 5'-nucleotidase (AMP) (r_1613)
   AMP + H2O → adenosine + phosphate  (cytoplasm)

61. adenosine kinase (r_0142), EC 2.7.1.20
   adenosine + ATP → ADP + AMP + H+  (cytoplasm)
   Genes: ADO1 [YJR105W]

62. ATP deamination (r_1722)
   ATP + H+ + H2O → ammonium + ITP  (cytoplasm)

63. ADP deamination (r_1724)
   ADP + H+ + H2O → ammonium + IDP  (cytoplasm)

64. nucleoside diphosphate kinase (r_0801), EC 2.7.4.6
   ATP + IDP → ADP + ITP  (cytoplasm)
   Genes: YNK1 [YKL067W]

65. ADP-ribose pyrophosphatase (EC 3.6.1.13) (ADP-ribose diphosphatase) (ADP-ribose phosphohydrolase) (Adenosine diphosphoribose pyrophosphatase) (ADPR-PPase) (r_4160)
   H2O + ADP-ribose ⇌ AMP + 2 H+ + D-ribofuranose 5-phosphate  (cytoplasm)
   Genes: YSA1 [YBR111C]
   Note: added after new annotation (PR #142)

66. Polyphosphate phosphohydrolase (r_4333), EC 3.6.1.10, 3.6.1.-, 3.6.1.11
   H2O + polyphosphate ⇌ H+ + 2 phosphate  (cytoplasm)
   Genes: PPX1 [YHR201C] or PPN1 [YDR452W]
   Note: added after new annotation (PR #142)

67. alkaline phosphatase (r_4345), EC 3.1.3.-
   H2O + guanosine 2'-monophosphate → guanosine + phosphate  (cytoplasm)
   Note: added after the Biolog update (PR #149); metacyc:RXN-14512;guanosine 2'-monophosphate_P Source

68. Guanosine 3'-phosphate phosphohydrolase (r_4347), EC 3.1.3.6
   H2O + 3'-GMP → guanosine + phosphate  (cytoplasm)
   Note: added after the Biolog update (PR #149); rhea:27862;3'-GMP_P Source

69. adenosine 3'-phosphate phosphohydrolase (r_4376), EC 3.1.3.6
   H2O + 3'-AMP → adenosine + phosphate  (cytoplasm)
   Note: added after the Biolog update (PR #149); rhea:27898;3'-AMP_P Source

70. Triphosphate phosphohydrolase (r_4403), EC 3.6.1.25
   H2O + triphosphate → diphosphate + phosphate  (cytoplasm)
   Genes: PPX1 [YHR201C] or PPN1 [YDR452W]
   Note: added after the Biolog update (PR #149); rhea:14157;triphosphate_P Source

71. alkaline phosphatase (r_4495), EC 3.1.3.-
   adenosine 2'-phosphate + H2O → adenosine + phosphate  (cytoplasm)
   Note: added after the Biolog update (PR #149); rhea:37343;adenosine 2'-phosphate_P Source

72. ureidoglycolate hydrolase (r_4765), EC 4.3.2.3
   ureidoglycolic acid → glyoxylate + urea  (cytoplasm)
   Genes: DAL3 [YIR032C]
   Note: New rxns from databases curation (PR #304)

Genes: PDE1, PDE2, ISN1, ADE6, APT2, APT1, ADO1, AMD1, FAP7, ADK1, ADK2, ADE13, ADE12, DAL1, APA1, GUK1, ADE8, GUA1, IMD2, IMD3, IMD4, ADE16, ADE17, YNK1, FUN12, DNM1, YND1, ADE57, ADE1, ADE2, ADE4, PNP1, TRX2, RNR1, RNR4, RNR3, RNR2, DAL3, XPT1, PHM8, YSA1, PPX1, PPN1